Vitamin A metabolism in Klebsiella pneumoniae subsp pneumoniae KPNIH20
Subsystem of AGORA2 Klebsiella pneumoniae subsp pneumoniae KPNIH20, a genome-scale metabolic model of Klebsiella pneumoniae subsp pneumoniae KPNIH20, version 2.01. It holds 6 reactions and 20 genes.
Reactions are grouped by the subsystem they have in other AGORA2 strains.

1. Retinol Dehydrogenase (All-Trans), EC 1.1.1.1, 1.1.1.105
   NAD+ + All-trans-Retinol <=> H+ + NADH + All-trans-Retinal  (cytoplasm)
   Genes: KPNIH20_RS0128795 or KPNIH20_RS11895 or WP_002901258.1 or KPNIH20_RS14895 or WP_004151585.1 or WP_002886990.1 or WP_002901714.1 or KPNIH20_RS13050 or WP_002904422.1 or KPNIH20_RS12590 or WP_004151164.1 or KPNIH20_RS17080 or KPNIH20_RS03525 or WP_004151427.1

2. Retinal Dehydrogenase, EC 1.2.1.36
   H2O + NAD+ + All-trans-Retinal => 2 H+ + NADH + all-trans-retinoate  (cytoplasm)
   Genes: WP_004151587.1 or KPNIH20_RS13850

3. Retinol Isomerase (11-Cis), EC 5.2.1.7
   All-trans-Retinol <=> 11-cis-retinol  (cytoplasm)
   Genes: WP_002922909.1

4. Long-Chain-Alcohol O-Fatty-Acyltransferase, EC 2.3.1.75, 2.3.1.76, 2.3.1.135
   Palmitoyl-CoA (n-C16:0CoA) + 11-cis-retinol <=> 11-Cis-Retinyl-Palmitate + CoA  (cytoplasm)
   Genes: WP_002913722.1 or WP_002913196.1 or KPNIH20_RS26380

5. Acyl-CoA:retinol O-acyltransferase
   Acyl coenzyme A + All-trans-Retinol <=> Retinyl Ester + CoA + H+  (cytoplasm)
   Genes: WP_002913722.1 or KPNIH20_RS26380 or WP_002913196.1

6. retinal:NAD+ oxidoreductase
   9-cis-Retinal + H2O + NAD+ <=> 9-cis-retinoate + 2 H+ + NADH  (cytoplasm)
   Genes: WP_004151587.1 or KPNIH20_RS13850